Reactions with no subsystem in Komagataella phaffii GS115 (part 112 of 129)
Subsystem of modelPP_PHO (edkerk/pcSecYeastSpecies), a genome-scale metabolic model of Komagataella phaffii GS115. It holds 18092 reactions and 849 genes.

16426. PAS_chr1-4_0037_M8_COPII_TransM_ERGL1B_sec_Sec12p_Sar1p_Shl23p_Lst1p_Bet1p_Bos1p_complex Pre budding complex forming for soluble proteins (PAS_chr1-4_0037_COPII_TransM_ERGL1B_sec_Sec12p_Sar1p_Shl23p_Lst1p_Bet1p_Bos1p_complex)
   H2O + GTP + PAS_chr1-4_0037_M8 => Phosphate + H+ + GDP + PAS_chr1-4_0037_M8_COP_coated  (endoplasmic reticulum)

16427. PAS chr1-4 0037 M9 ERAD misfold sec Kar2p complex (PAS_chr1-4_0037_misfold_ERAD_sec_Kar2p_complex)
   17 ATP + 17 H2O + PAS_chr1-4_0037_M9 => 17 ADP + 17 Phosphate + 17 H+ + PAS_chr1-4_0037_M9_misf  (endoplasmic reticulum)

16428. PAS chr1-4 0037 M9 ERAD2B (PAS_chr1-4_0037_ERAD2B)
   PAS_chr1-4_0037_M9_misf => PAS_chr1-4_0037_M9_misf_G1  (endoplasmic reticulum)

16429. PAS_chr1-4_0037_M9_ER demanosylation_s_ERAD3A_sec_Mns1p_complex (PAS_chr1-4_0037_ERAD3A_sec_Mns1p_complex)
   H2O + PAS_chr1-4_0037_M9_misf_G1 => D-Mannose + PAS_chr1-4_0037_M9_misf_G2  (endoplasmic reticulum)

16430. PAS_chr1-4_0037_M9_ERNG_FL_NG_Htm1p_Pdi1P complex ER demanosylation (PAS_chr1-4_0037_ERAD4A_sec_Mnl1p_Pdi1p_complex)
   H2O + PAS_chr1-4_0037_M9_misf_G2 => D-Mannose + PAS_chr1-4_0037_M9_misf_G3  (endoplasmic reticulum)

16431. PAS chr1-4 0037 M9 GPImisfoldII (PAS_chr1-4_0037_ERAD5B)
   PAS_chr1-4_0037_M9_misf_G3 => PAS_chr1-4_0037_M9_misf_G4  (endoplasmic reticulum)

16432. PAS chr1-4 0037 M9 sec Ubc6p Ubc7p Hrd1p Hrd3p Der1p complex (PAS_chr1-4_0037_ERADM_sec_Ubc6p_Ubc7p_Hrd1p_Hrd3p_Der1p_complex)
   PAS_chr1-4_0037_M9_misf_G4 => PAS_chr1-4_0037_M9_misf_G5  (endoplasmic reticulum)

16433. PAS chr1-4 0037 M9 ERADM2 sec Ubc6p Ubc7p Doa10p complex (PAS_chr1-4_0037_ERADM2_sec_Ubc6p_Ubc7p_Doa10p_complex)
   PAS_chr1-4_0037_M9_misf_G4 => PAS_chr1-4_0037_M9_misf_G5  (endoplasmic reticulum)

16434. PAS chr1-4 0037 M9 cycle accumulation (PAS_chr1-4_0037_cycle_accumulation)
   PAS_chr1-4_0037_M9_misf => PAS_chr1-4_0037_M9_misf2  (endoplasmic reticulum)

16435. PAS chr1-4 0037 M9 cycle accumulation sec acc kar2p complex (PAS_chr1-4_0037_cycle_accumulation_sec_acc_Kar2p_complex)
   170 ATP + 170 H2O + PAS_chr1-4_0037_M9_misf2 => 170 ADP + 170 Phosphate + 170 H+ + PAS_chr1-4_0037_M9_misfolding_acc  (endoplasmic reticulum)

16436. PAS_chr1-4_0113 folding into c (PAS_chr1-4_0113_folding_c)
   PAS_chr1-4_0113_peptide => PAS_chr1-4_0113_folding  (cytoplasm)

16437. PAS_chr1-4_0113 Misfolding (PAS_chr1-4_0113_misfold_c)
   PAS_chr1-4_0113_folding => PAS_chr1-4_0113_misfolding  (cytoplasm)

16438. PAS_chr1-4_0113 Misfolding (PAS_chr1-4_0113_degradation_misfolding_c)
   PAS_chr1-4_0113_misfolding => PAS_chr1-4_0113_subunit  (cytoplasm)

16439. r_PAS_chr1-4_0113_subunit_degradation
   456 H2O + 456 ATP + PAS_chr1-4_0113_subunit => 456 H+ + 456 Phosphate + 17 L-Glutamine + 26 L-Glutamate + 456 ADP + 13 L-Methionine + 43 L-Serine + 39 L-Alanine + 22 L-Aspartate + 36 Glycine + 19 L-Asparagine + 5 L-Arginine + 7 L-Phenylalanine + 29 L-Lysine + 9 L-Tyrosine + 14 L-Threonine + L-Cysteine + 30 L-Leucine + 2 L-Histidine + 15 L-Valine + 13 L-Proline + 12 L-Isoleucine  (cytoplasm)

16440. PAS_chr1-4_0134 folding into c (PAS_chr1-4_0134_folding_c)
   PAS_chr1-4_0134_peptide => PAS_chr1-4_0134_folding  (cytoplasm)

16441. PAS_chr1-4_0134 Misfolding (PAS_chr1-4_0134_misfold_c)
   PAS_chr1-4_0134_folding => PAS_chr1-4_0134_misfolding  (cytoplasm)

16442. PAS_chr1-4_0134 Misfolding (PAS_chr1-4_0134_degradation_misfolding_c)
   PAS_chr1-4_0134_misfolding => PAS_chr1-4_0134_subunit  (cytoplasm)

16443. r_PAS_chr1-4_0134_subunit_degradation
   737 H2O + 737 ATP + PAS_chr1-4_0134_subunit => 737 H+ + 737 Phosphate + 29 L-Glutamine + 38 L-Glutamate + 737 ADP + 7 L-Methionine + 45 L-Serine + 34 L-Alanine + 42 L-Aspartate + 19 Glycine + 34 L-Asparagine + 32 L-Arginine + 4 L-Tryptophan + 18 L-Phenylalanine + 46 L-Lysine + 24 L-Tyrosine + 22 L-Threonine + 2 L-Cysteine + 63 L-Leucine + 17 L-Histidine + 36 L-Valine + 16 L-Proline + 40 L-Isoleucine  (cytoplasm)

16444. PAS_chr1-4_0158 folding into c (PAS_chr1-4_0158_folding_c)
   PAS_chr1-4_0158_peptide => PAS_chr1-4_0158_folding  (cytoplasm)

16445. PAS_chr1-4_0158 Misfolding (PAS_chr1-4_0158_misfold_c)
   PAS_chr1-4_0158_folding => PAS_chr1-4_0158_misfolding  (cytoplasm)

16446. PAS_chr1-4_0158 Misfolding (PAS_chr1-4_0158_degradation_misfolding_c)
   PAS_chr1-4_0158_misfolding => PAS_chr1-4_0158_subunit  (cytoplasm)

16447. r_PAS_chr1-4_0158_subunit_degradation
   282 H2O + 282 ATP + PAS_chr1-4_0158_subunit => 282 H+ + 282 Phosphate + 6 L-Glutamine + 33 L-Glutamate + 282 ADP + 2 L-Methionine + 16 L-Serine + 15 L-Alanine + 26 L-Aspartate + 9 Glycine + 7 L-Asparagine + 7 L-Arginine + 2 L-Tryptophan + 13 L-Phenylalanine + 27 L-Lysine + 3 L-Tyrosine + 9 L-Threonine + 16 L-Leucine + 3 L-Histidine + 10 L-Valine + 8 L-Proline + 6 L-Isoleucine  (cytoplasm)

16448. PAS_chr1-4_0210 folding into c (PAS_chr1-4_0210_folding_c)
   PAS_chr1-4_0210_peptide => PAS_chr1-4_0210_folding  (cytoplasm)

16449. PAS_chr1-4_0210 Misfolding (PAS_chr1-4_0210_misfold_c)
   PAS_chr1-4_0210_folding => PAS_chr1-4_0210_misfolding  (cytoplasm)

16450. PAS_chr1-4_0210 Misfolding (PAS_chr1-4_0210_degradation_misfolding_c)
   PAS_chr1-4_0210_misfolding => PAS_chr1-4_0210_subunit  (cytoplasm)

16451. r_PAS_chr1-4_0210_subunit_degradation
   812 H2O + 812 ATP + PAS_chr1-4_0210_subunit => 812 H+ + 812 Phosphate + 19 L-Glutamine + 48 L-Glutamate + 812 ADP + 6 L-Methionine + 55 L-Serine + 32 L-Alanine + 41 L-Aspartate + 24 Glycine + 37 L-Asparagine + 33 L-Arginine + L-Tryptophan + 18 L-Phenylalanine + 65 L-Lysine + 28 L-Tyrosine + 33 L-Threonine + 2 L-Cysteine + 87 L-Leucine + 9 L-Histidine + 29 L-Valine + 20 L-Proline + 39 L-Isoleucine  (cytoplasm)

16452. PAS_chr1-4_0231 folding into c (PAS_chr1-4_0231_folding_c)
   PAS_chr1-4_0231_peptide => PAS_chr1-4_0231_folding  (cytoplasm)

16453. PAS_chr1-4_0231 Misfolding (PAS_chr1-4_0231_misfold_c)
   PAS_chr1-4_0231_folding => PAS_chr1-4_0231_misfolding  (cytoplasm)

16454. PAS_chr1-4_0231 Misfolding (PAS_chr1-4_0231_degradation_misfolding_c)
   PAS_chr1-4_0231_misfolding => PAS_chr1-4_0231_subunit  (cytoplasm)

16455. r_PAS_chr1-4_0231_subunit_degradation
   1730 H2O + 1730 ATP + PAS_chr1-4_0231_subunit => 1730 H+ + 1730 Phosphate + 75 L-Glutamine + 56 L-Glutamate + 1730 ADP + 7 L-Methionine + 176 L-Serine + 119 L-Alanine + 58 L-Aspartate + 77 Glycine + 95 L-Asparagine + 48 L-Arginine + 20 L-Tryptophan + 50 L-Phenylalanine + 61 L-Lysine + 28 L-Tyrosine + 89 L-Threonine + 2 L-Cysteine + 114 L-Leucine + 20 L-Histidine + 68 L-Valine + 107 L-Proline + 62 L-Isoleucine  (cytoplasm)

16456. PAS_chr1-4_0317 folding into c (PAS_chr1-4_0317_folding_c)
   PAS_chr1-4_0317_peptide => PAS_chr1-4_0317_folding  (cytoplasm)

16457. PAS_chr1-4_0317 Misfolding (PAS_chr1-4_0317_misfold_c)
   PAS_chr1-4_0317_folding => PAS_chr1-4_0317_misfolding  (cytoplasm)

16458. PAS_chr1-4_0317 Misfolding (PAS_chr1-4_0317_degradation_misfolding_c)
   PAS_chr1-4_0317_misfolding => PAS_chr1-4_0317_subunit  (cytoplasm)

16459. r_PAS_chr1-4_0317_subunit_degradation
   247 H2O + 247 ATP + PAS_chr1-4_0317_subunit => 247 H+ + 247 Phosphate + 9 L-Glutamine + 14 L-Glutamate + 247 ADP + 3 L-Methionine + 14 L-Serine + 10 L-Alanine + 15 L-Aspartate + 9 Glycine + 11 L-Asparagine + 6 L-Arginine + 10 L-Phenylalanine + 13 L-Lysine + 6 L-Tyrosine + 10 L-Threonine + L-Cysteine + 17 L-Leucine + 2 L-Histidine + 22 L-Valine + 6 L-Proline + 13 L-Isoleucine  (cytoplasm)

16460. PAS_chr1-4_0334 folding into c (PAS_chr1-4_0334_folding_c)
   PAS_chr1-4_0334_peptide => PAS_chr1-4_0334_folding  (cytoplasm)

16461. PAS_chr1-4_0334 Misfolding (PAS_chr1-4_0334_misfold_c)
   PAS_chr1-4_0334_folding => PAS_chr1-4_0334_misfolding  (cytoplasm)

16462. PAS_chr1-4_0334 Misfolding (PAS_chr1-4_0334_degradation_misfolding_c)
   PAS_chr1-4_0334_misfolding => PAS_chr1-4_0334_subunit  (cytoplasm)

16463. r_PAS_chr1-4_0334_subunit_degradation
   994 H2O + 994 ATP + PAS_chr1-4_0334_subunit => 994 H+ + 994 Phosphate + 34 L-Glutamine + 52 L-Glutamate + 994 ADP + 12 L-Methionine + 80 L-Serine + 21 L-Alanine + 42 L-Aspartate + 30 Glycine + 60 L-Asparagine + 25 L-Arginine + 3 L-Tryptophan + 33 L-Phenylalanine + 46 L-Lysine + 27 L-Tyrosine + 49 L-Threonine + 4 L-Cysteine + 108 L-Leucine + 12 L-Histidine + 47 L-Valine + 17 L-Proline + 64 L-Isoleucine  (cytoplasm)

16464. PAS_chr1-4_0432 folding into c (PAS_chr1-4_0432_folding_c)
   PAS_chr1-4_0432_peptide => PAS_chr1-4_0432_folding  (cytoplasm)

16465. PAS_chr1-4_0432 Misfolding (PAS_chr1-4_0432_misfold_c)
   PAS_chr1-4_0432_folding => PAS_chr1-4_0432_misfolding  (cytoplasm)

16466. PAS_chr1-4_0432 Misfolding (PAS_chr1-4_0432_degradation_misfolding_c)
   PAS_chr1-4_0432_misfolding => PAS_chr1-4_0432_subunit  (cytoplasm)

16467. r_PAS_chr1-4_0432_subunit_degradation
   1991 H2O + 1991 ATP + PAS_chr1-4_0432_subunit => 1991 H+ + 1991 Phosphate + 68 L-Glutamine + 100 L-Glutamate + 1991 ADP + 29 L-Methionine + 149 L-Serine + 81 L-Alanine + 99 L-Aspartate + 65 Glycine + 74 L-Asparagine + 49 L-Arginine + 10 L-Tryptophan + 69 L-Phenylalanine + 100 L-Lysine + 34 L-Tyrosine + 97 L-Threonine + 23 L-Cysteine + 189 L-Leucine + 36 L-Histidine + 90 L-Valine + 54 L-Proline + 117 L-Isoleucine  (cytoplasm)

16468. PAS_chr1-4_0452 folding into c (PAS_chr1-4_0452_folding_c)
   PAS_chr1-4_0452_peptide => PAS_chr1-4_0452_folding  (cytoplasm)

16469. PAS_chr1-4_0452 Misfolding (PAS_chr1-4_0452_misfold_c)
   PAS_chr1-4_0452_folding => PAS_chr1-4_0452_misfolding  (cytoplasm)

16470. PAS_chr1-4_0452 Misfolding (PAS_chr1-4_0452_degradation_misfolding_c)
   PAS_chr1-4_0452_misfolding => PAS_chr1-4_0452_subunit  (cytoplasm)

16471. r_PAS_chr1-4_0452_subunit_degradation
   1027 H2O + 1027 ATP + PAS_chr1-4_0452_subunit => 1027 H+ + 1027 Phosphate + 45 L-Glutamine + 83 L-Glutamate + 1027 ADP + 11 L-Methionine + 58 L-Serine + 40 L-Alanine + 58 L-Aspartate + 24 Glycine + 31 L-Asparagine + 32 L-Arginine + 7 L-Tryptophan + 49 L-Phenylalanine + 60 L-Lysine + 23 L-Tyrosine + 36 L-Threonine + 9 L-Cysteine + 86 L-Leucine + 13 L-Histidine + 44 L-Valine + 15 L-Proline + 67 L-Isoleucine  (cytoplasm)

16472. PAS_chr1-4_0546 folding into c (PAS_chr1-4_0546_folding_c)
   PAS_chr1-4_0546_peptide => PAS_chr1-4_0546_folding  (cytoplasm)

16473. PAS_chr1-4_0546 Misfolding (PAS_chr1-4_0546_misfold_c)
   PAS_chr1-4_0546_folding => PAS_chr1-4_0546_misfolding  (cytoplasm)

16474. PAS_chr1-4_0546 Misfolding (PAS_chr1-4_0546_degradation_misfolding_c)
   PAS_chr1-4_0546_misfolding => PAS_chr1-4_0546_subunit  (cytoplasm)

16475. r_PAS_chr1-4_0546_subunit_degradation
   2152 H2O + 2152 ATP + PAS_chr1-4_0546_subunit => 2152 H+ + 2152 Phosphate + 81 L-Glutamine + 127 L-Glutamate + 2152 ADP + 17 L-Methionine + 101 L-Serine + 124 L-Alanine + 102 L-Aspartate + 75 Glycine + 101 L-Asparagine + 56 L-Arginine + 15 L-Tryptophan + 72 L-Phenylalanine + 109 L-Lysine + 69 L-Tyrosine + 75 L-Threonine + 18 L-Cysteine + 192 L-Leucine + 28 L-Histidine + 110 L-Valine + 62 L-Proline + 123 L-Isoleucine  (cytoplasm)

16476. PAS_chr1-4_0550 folding into c (PAS_chr1-4_0550_folding_c)
   PAS_chr1-4_0550_peptide => PAS_chr1-4_0550_folding  (cytoplasm)

16477. PAS_chr1-4_0550 Misfolding (PAS_chr1-4_0550_misfold_c)
   PAS_chr1-4_0550_folding => PAS_chr1-4_0550_misfolding  (cytoplasm)

16478. PAS_chr1-4_0550 Misfolding (PAS_chr1-4_0550_degradation_misfolding_c)
   PAS_chr1-4_0550_misfolding => PAS_chr1-4_0550_subunit  (cytoplasm)

16479. r_PAS_chr1-4_0550_subunit_degradation
   644 H2O + 644 ATP + PAS_chr1-4_0550_subunit => 644 H+ + 644 Phosphate + 24 L-Glutamine + 32 L-Glutamate + 644 ADP + 9 L-Methionine + 36 L-Serine + 19 L-Alanine + 42 L-Aspartate + 20 Glycine + 36 L-Asparagine + 27 L-Arginine + 4 L-Tryptophan + 16 L-Phenylalanine + 42 L-Lysine + 10 L-Tyrosine + 35 L-Threonine + 2 L-Cysteine + 42 L-Leucine + 18 L-Histidine + 23 L-Valine + 30 L-Proline + 30 L-Isoleucine  (cytoplasm)

16480. PAS_chr1-4_0629_Post_translation_PSTA_sec_RAC_complex
   PAS_chr1-4_0629_peptide => PAS_chr1-4_0629_translocate_1  (cytoplasm)

16481. PAS_chr1-4_0629_Post_translation_PSTA_sec_Ssa1_Ydj1_Snl1_complex
   H2O + ATP + PAS_chr1-4_0629_translocate_1 => H+ + Phosphate + ADP + PAS_chr1-4_0629_translocate_2  (cytoplasm)

16482. PAS_chr1-4_0629_Post_translation_PSTA_sec_SEC61SEC63C_complex
   PAS_chr1-4_0629_translocate_2 => PAS_chr1-4_0629_translocate_3  (cytoplasm)

16483. PAS_chr1-4_0629_OG_EROG_Pmt2p_Pmt5p_Pmt1p_Pmt6p_Pmt4p_complex ER O-glycosylation (PAS_chr1-4_0629_OG_EROG_sec_Pmt2p_Pmt5p_Pmt1p_Pmt6p_Pmt4p_complex)
   Dolichyl phosphate D-mannose + PAS_chr1-4_0629 => Dolichyl phosphate + PAS_chr1-4_0629_OG_M1  (endoplasmic reticulum)

16484. PAS_chr1-4_0629_OG_M1_ERNG_NG_OSTC_complex ER N-glycosylation (PAS_chr1-4_0629_ERNG_NG_sec_OSTC_complex)
   2 (Glc)3(GlcNAc)2(Man)9(PP-Dol)1 + PAS_chr1-4_0629_OG_M1 => 2 Dolichyl phosphate + PAS_chr1-4_0629_OG_M1_G3M9  (endoplasmic reticulum)

16485. PAS_chr1-4_0629_OG_M1_ERNG_FLI_NG_Cwh41p_complex ER Glycan trimming I (PAS_chr1-4_0629_ERNG_FLI_NG_sec_Cwh41p_complex)
   2 H2O + PAS_chr1-4_0629_OG_M1_G3M9 => 2 D-Glucose + PAS_chr1-4_0629_OG_M1_G2M9  (endoplasmic reticulum)

16486. PAS_chr1-4_0629_OG_M1_ERNG_FLII_NG_Rot2p_complex ER Glycan trimming II (PAS_chr1-4_0629_ERNG_FLII_NG_sec_Rot2p_complex)
   2 H2O + PAS_chr1-4_0629_OG_M1_G2M9 => 2 D-Glucose + PAS_chr1-4_0629_OG_M1_G1M9  (endoplasmic reticulum)

16487. PAS_chr1-4_0629_OG_M1_ERNG_FLIII_NG_Rot2p_complex ER Glycan trimming III (PAS_chr1-4_0629_ERNG_FLIII_NG_sec_Rot2p_complex)
   2 H2O + PAS_chr1-4_0629_OG_M1_G1M9 => 2 D-Glucose + PAS_chr1-4_0629_OG_M1_M9  (endoplasmic reticulum)

16488. PAS_chr1-4_0629_OG_M1_ERNG_FLIV_NG_Mns1p_complex ER demanosylation I (PAS_chr1-4_0629_ERNG_FLIV_NG_sec_Mns1p_complex)
   2 H2O + PAS_chr1-4_0629_OG_M1_M9 => 2 D-Mannose + PAS_chr1-4_0629_OG_M1_M8  (endoplasmic reticulum)

16489. PAS_chr1-4_0629_OG_M1_M8_COPII_TransM_ERGL1B_sec_Sec12p_Sar1p_Sec23p_Sec24p_Bet1p_Bos1p_complex Pre budding complex forming for soluble proteins (PAS_chr1-4_0629_COPII_TransM_ERGL1B_sec_Sec12p_Sar1p_Sec23p_Sec24p_Bet1p_Bos1p_complex)
   H2O + GTP + PAS_chr1-4_0629_OG_M1_M8 => Phosphate + H+ + GDP + PAS_chr1-4_0629_OG_M1_M8_COP_coated  (endoplasmic reticulum)

16490. PAS_chr1-4_0629_OG_M1_M8_COPII_TransM_ERGL1B_sec_Sec12p_Sar1p_Shl23p_Lst1p_Bet1p_Bos1p_complex Pre budding complex forming for soluble proteins (PAS_chr1-4_0629_COPII_TransM_ERGL1B_sec_Sec12p_Sar1p_Shl23p_Lst1p_Bet1p_Bos1p_complex)
   H2O + GTP + PAS_chr1-4_0629_OG_M1_M8 => Phosphate + H+ + GDP + PAS_chr1-4_0629_OG_M1_M8_COP_coated  (endoplasmic reticulum)

16491. PAS chr1-4 0629 OG M1 M9 ERAD misfold sec Kar2p complex (PAS_chr1-4_0629_misfold_ERAD_sec_Kar2p_complex)
   12 ATP + 12 H2O + PAS_chr1-4_0629_OG_M1_M9 => 12 ADP + 12 Phosphate + 12 H+ + PAS_chr1-4_0629_OG_M1_M9_misf  (endoplasmic reticulum)

16492. PAS chr1-4 0629 OG M1 M9 ERAD2B (PAS_chr1-4_0629_ERAD2B)
   PAS_chr1-4_0629_OG_M1_M9_misf => PAS_chr1-4_0629_OG_M1_M9_misf_G1  (endoplasmic reticulum)

16493. PAS_chr1-4_0629_OG_M1_M9_ER demanosylation_s_ERAD3A_sec_Mns1p_complex (PAS_chr1-4_0629_ERAD3A_sec_Mns1p_complex)
   2 H2O + PAS_chr1-4_0629_OG_M1_M9_misf_G1 => 2 D-Mannose + PAS_chr1-4_0629_OG_M1_M9_misf_G2  (endoplasmic reticulum)

16494. PAS_chr1-4_0629_OG_M1_M9_ERNG_FL_NG_Htm1p_Pdi1P complex ER demanosylation (PAS_chr1-4_0629_ERAD4A_sec_Mnl1p_Pdi1p_complex)
   2 H2O + PAS_chr1-4_0629_OG_M1_M9_misf_G2 => 2 D-Mannose + PAS_chr1-4_0629_OG_M1_M9_misf_G3  (endoplasmic reticulum)

16495. PAS chr1-4 0629 OG M1 M9 GPImisfoldII (PAS_chr1-4_0629_ERAD5B)
   PAS_chr1-4_0629_OG_M1_M9_misf_G3 => PAS_chr1-4_0629_OG_M1_M9_misf_G4  (endoplasmic reticulum)

16496. PAS chr1-4 0629 OG M1 M9 sec Ubc6p Ubc7p Hrd1p Hrd3p Der1p complex (PAS_chr1-4_0629_ERADM_sec_Ubc6p_Ubc7p_Hrd1p_Hrd3p_Der1p_complex)
   PAS_chr1-4_0629_OG_M1_M9_misf_G4 => PAS_chr1-4_0629_OG_M1_M9_misf_G5  (endoplasmic reticulum)

16497. PAS chr1-4 0629 OG M1 M9 ERADM2 sec Ubc6p Ubc7p Doa10p complex (PAS_chr1-4_0629_ERADM2_sec_Ubc6p_Ubc7p_Doa10p_complex)
   PAS_chr1-4_0629_OG_M1_M9_misf_G4 => PAS_chr1-4_0629_OG_M1_M9_misf_G5  (endoplasmic reticulum)

16498. PAS chr1-4 0629 OG M1 M9 cycle accumulation (PAS_chr1-4_0629_cycle_accumulation)
   PAS_chr1-4_0629_OG_M1_M9_misf => PAS_chr1-4_0629_OG_M1_M9_misf2  (endoplasmic reticulum)

16499. PAS chr1-4 0629 OG M1 M9 cycle accumulation sec acc kar2p complex (PAS_chr1-4_0629_cycle_accumulation_sec_acc_Kar2p_complex)
   120 ATP + 120 H2O + PAS_chr1-4_0629_OG_M1_M9_misf2 => 120 ADP + 120 Phosphate + 120 H+ + PAS_chr1-4_0629_OG_M1_M9_misfolding_acc  (endoplasmic reticulum)

16500. PAS_chr2-1_0076 folding into c (PAS_chr2-1_0076_folding_c)
   PAS_chr2-1_0076_peptide => PAS_chr2-1_0076_folding  (cytoplasm)

16501. PAS_chr2-1_0076 Misfolding (PAS_chr2-1_0076_misfold_c)
   PAS_chr2-1_0076_folding => PAS_chr2-1_0076_misfolding  (cytoplasm)

16502. PAS_chr2-1_0076 Misfolding (PAS_chr2-1_0076_degradation_misfolding_c)
   PAS_chr2-1_0076_misfolding => PAS_chr2-1_0076_subunit  (cytoplasm)

16503. r_PAS_chr2-1_0076_subunit_degradation
   245 H2O + 245 ATP + PAS_chr2-1_0076_subunit => 245 H+ + 245 Phosphate + 9 L-Glutamine + 11 L-Glutamate + 245 ADP + 4 L-Methionine + 26 L-Serine + 10 L-Alanine + 13 L-Aspartate + 6 Glycine + 7 L-Asparagine + 6 L-Arginine + 2 L-Tryptophan + 3 L-Phenylalanine + 21 L-Lysine + 4 L-Tyrosine + 7 L-Threonine + 19 L-Leucine + L-Histidine + 20 L-Valine + 11 L-Proline + 10 L-Isoleucine  (cytoplasm)

16504. PAS_chr2-1_0282 folding into c (PAS_chr2-1_0282_folding_c)
   PAS_chr2-1_0282_peptide => PAS_chr2-1_0282_folding  (cytoplasm)

16505. PAS_chr2-1_0282 Misfolding (PAS_chr2-1_0282_misfold_c)
   PAS_chr2-1_0282_folding => PAS_chr2-1_0282_misfolding  (cytoplasm)

16506. PAS_chr2-1_0282 Misfolding (PAS_chr2-1_0282_degradation_misfolding_c)
   PAS_chr2-1_0282_misfolding => PAS_chr2-1_0282_subunit  (cytoplasm)

16507. r_PAS_chr2-1_0282_subunit_degradation
   579 H2O + 579 ATP + PAS_chr2-1_0282_subunit => 579 H+ + 579 Phosphate + 16 L-Glutamine + 49 L-Glutamate + 579 ADP + 5 L-Methionine + 26 L-Serine + 50 L-Alanine + 34 L-Aspartate + 20 Glycine + 17 L-Asparagine + 26 L-Arginine + 5 L-Tryptophan + 23 L-Phenylalanine + 57 L-Lysine + 12 L-Tyrosine + 17 L-Threonine + 24 L-Leucine + 8 L-Histidine + 22 L-Valine + 18 L-Proline + 18 L-Isoleucine  (cytoplasm)

16508. PAS_chr2-1_0287_Post_translation_PSTA_sec_RAC_complex
   PAS_chr2-1_0287_peptide => PAS_chr2-1_0287_translocate_1  (cytoplasm)

16509. PAS_chr2-1_0287_Post_translation_PSTA_sec_Ssa1_Ydj1_Snl1_complex
   H2O + ATP + PAS_chr2-1_0287_translocate_1 => H+ + Phosphate + ADP + PAS_chr2-1_0287_translocate_2  (cytoplasm)

16510. PAS_chr2-1_0287_Post_translation_PSTA_sec_SEC61SEC63C_complex
   PAS_chr2-1_0287_translocate_2 => PAS_chr2-1_0287_translocate_3  (cytoplasm)

16511. PAS_chr2-1_0287_OG_EROG_Pmt2p_Pmt5p_Pmt1p_Pmt6p_Pmt4p_complex ER O-glycosylation (PAS_chr2-1_0287_OG_EROG_sec_Pmt2p_Pmt5p_Pmt1p_Pmt6p_Pmt4p_complex)
   Dolichyl phosphate D-mannose + PAS_chr2-1_0287 => Dolichyl phosphate + PAS_chr2-1_0287_OG_M1  (endoplasmic reticulum)

16512. PAS_chr2-1_0287_OG_M1_ERNG_NG_OSTC_complex ER N-glycosylation (PAS_chr2-1_0287_ERNG_NG_sec_OSTC_complex)
   (Glc)3(GlcNAc)2(Man)9(PP-Dol)1 + PAS_chr2-1_0287_OG_M1 => Dolichyl phosphate + PAS_chr2-1_0287_OG_M1_G3M9  (endoplasmic reticulum)

16513. PAS_chr2-1_0287_OG_M1_ERNG_FLI_NG_Cwh41p_complex ER Glycan trimming I (PAS_chr2-1_0287_ERNG_FLI_NG_sec_Cwh41p_complex)
   H2O + PAS_chr2-1_0287_OG_M1_G3M9 => D-Glucose + PAS_chr2-1_0287_OG_M1_G2M9  (endoplasmic reticulum)

16514. PAS_chr2-1_0287_OG_M1_ERNG_FLII_NG_Rot2p_complex ER Glycan trimming II (PAS_chr2-1_0287_ERNG_FLII_NG_sec_Rot2p_complex)
   H2O + PAS_chr2-1_0287_OG_M1_G2M9 => D-Glucose + PAS_chr2-1_0287_OG_M1_G1M9  (endoplasmic reticulum)

16515. PAS_chr2-1_0287_OG_M1_ERNG_FLIII_NG_Rot2p_complex ER Glycan trimming III (PAS_chr2-1_0287_ERNG_FLIII_NG_sec_Rot2p_complex)
   H2O + PAS_chr2-1_0287_OG_M1_G1M9 => D-Glucose + PAS_chr2-1_0287_OG_M1_M9  (endoplasmic reticulum)

16516. PAS_chr2-1_0287_OG_M1_ERNG_FLIV_NG_Mns1p_complex ER demanosylation I (PAS_chr2-1_0287_ERNG_FLIV_NG_sec_Mns1p_complex)
   H2O + PAS_chr2-1_0287_OG_M1_M9 => D-Mannose + PAS_chr2-1_0287_OG_M1_M8  (endoplasmic reticulum)

16517. PAS_chr2-1_0287_OG_M1_M8_COPII_TransM_ERGL1B_sec_Sec12p_Sar1p_Sec23p_Sec24p_Bet1p_Bos1p_complex Pre budding complex forming for soluble proteins (PAS_chr2-1_0287_COPII_TransM_ERGL1B_sec_Sec12p_Sar1p_Sec23p_Sec24p_Bet1p_Bos1p_complex)
   H2O + GTP + PAS_chr2-1_0287_OG_M1_M8 => Phosphate + H+ + GDP + PAS_chr2-1_0287_OG_M1_M8_COP_coated  (endoplasmic reticulum)

16518. PAS_chr2-1_0287_OG_M1_M8_COPII_TransM_ERGL1B_sec_Sec12p_Sar1p_Shl23p_Lst1p_Bet1p_Bos1p_complex Pre budding complex forming for soluble proteins (PAS_chr2-1_0287_COPII_TransM_ERGL1B_sec_Sec12p_Sar1p_Shl23p_Lst1p_Bet1p_Bos1p_complex)
   H2O + GTP + PAS_chr2-1_0287_OG_M1_M8 => Phosphate + H+ + GDP + PAS_chr2-1_0287_OG_M1_M8_COP_coated  (endoplasmic reticulum)

16519. PAS chr2-1 0287 OG M1 M9 ERAD misfold sec Kar2p complex (PAS_chr2-1_0287_misfold_ERAD_sec_Kar2p_complex)
   8 ATP + 8 H2O + PAS_chr2-1_0287_OG_M1_M9 => 8 ADP + 8 Phosphate + 8 H+ + PAS_chr2-1_0287_OG_M1_M9_misf  (endoplasmic reticulum)

16520. PAS chr2-1 0287 OG M1 M9 ERAD2B (PAS_chr2-1_0287_ERAD2B)
   PAS_chr2-1_0287_OG_M1_M9_misf => PAS_chr2-1_0287_OG_M1_M9_misf_G1  (endoplasmic reticulum)

16521. PAS_chr2-1_0287_OG_M1_M9_ER demanosylation_s_ERAD3A_sec_Mns1p_complex (PAS_chr2-1_0287_ERAD3A_sec_Mns1p_complex)
   H2O + PAS_chr2-1_0287_OG_M1_M9_misf_G1 => D-Mannose + PAS_chr2-1_0287_OG_M1_M9_misf_G2  (endoplasmic reticulum)

16522. PAS_chr2-1_0287_OG_M1_M9_ERNG_FL_NG_Htm1p_Pdi1P complex ER demanosylation (PAS_chr2-1_0287_ERAD4A_sec_Mnl1p_Pdi1p_complex)
   H2O + PAS_chr2-1_0287_OG_M1_M9_misf_G2 => D-Mannose + PAS_chr2-1_0287_OG_M1_M9_misf_G3  (endoplasmic reticulum)

16523. PAS chr2-1 0287 OG M1 M9 GPImisfoldII (PAS_chr2-1_0287_ERAD5B)
   PAS_chr2-1_0287_OG_M1_M9_misf_G3 => PAS_chr2-1_0287_OG_M1_M9_misf_G4  (endoplasmic reticulum)

16524. PAS chr2-1 0287 OG M1 M9 sec Ubc6p Ubc7p Hrd1p Hrd3p Der1p complex (PAS_chr2-1_0287_ERADM_sec_Ubc6p_Ubc7p_Hrd1p_Hrd3p_Der1p_complex)
   PAS_chr2-1_0287_OG_M1_M9_misf_G4 => PAS_chr2-1_0287_OG_M1_M9_misf_G5  (endoplasmic reticulum)

16525. PAS chr2-1 0287 OG M1 M9 ERADM2 sec Ubc6p Ubc7p Doa10p complex (PAS_chr2-1_0287_ERADM2_sec_Ubc6p_Ubc7p_Doa10p_complex)
   PAS_chr2-1_0287_OG_M1_M9_misf_G4 => PAS_chr2-1_0287_OG_M1_M9_misf_G5  (endoplasmic reticulum)

16526. PAS chr2-1 0287 OG M1 M9 cycle accumulation (PAS_chr2-1_0287_cycle_accumulation)
   PAS_chr2-1_0287_OG_M1_M9_misf => PAS_chr2-1_0287_OG_M1_M9_misf2  (endoplasmic reticulum)

16527. PAS chr2-1 0287 OG M1 M9 cycle accumulation sec acc kar2p complex (PAS_chr2-1_0287_cycle_accumulation_sec_acc_Kar2p_complex)
   80 ATP + 80 H2O + PAS_chr2-1_0287_OG_M1_M9_misf2 => 80 ADP + 80 Phosphate + 80 H+ + PAS_chr2-1_0287_OG_M1_M9_misfolding_acc  (endoplasmic reticulum)

16528. PAS_chr2-1_0297 folding into c (PAS_chr2-1_0297_folding_c)
   PAS_chr2-1_0297_peptide => PAS_chr2-1_0297_folding  (cytoplasm)

16529. PAS_chr2-1_0297 Misfolding (PAS_chr2-1_0297_misfold_c)
   PAS_chr2-1_0297_folding => PAS_chr2-1_0297_misfolding  (cytoplasm)

16530. PAS_chr2-1_0297 Misfolding (PAS_chr2-1_0297_degradation_misfolding_c)
   PAS_chr2-1_0297_misfolding => PAS_chr2-1_0297_subunit  (cytoplasm)

16531. r_PAS_chr2-1_0297_subunit_degradation
   1047 H2O + 1047 ATP + PAS_chr2-1_0297_subunit => 1047 H+ + 1047 Phosphate + 33 L-Glutamine + 65 L-Glutamate + 1047 ADP + 18 L-Methionine + 75 L-Serine + 20 L-Alanine + 51 L-Aspartate + 19 Glycine + 53 L-Asparagine + 33 L-Arginine + 5 L-Tryptophan + 42 L-Phenylalanine + 67 L-Lysine + 28 L-Tyrosine + 40 L-Threonine + 10 L-Cysteine + 91 L-Leucine + 14 L-Histidine + 35 L-Valine + 22 L-Proline + 86 L-Isoleucine  (cytoplasm)

16532. PAS_chr2-1_0379_Post_translation_PSTA_sec_RAC_complex
   PAS_chr2-1_0379_peptide => PAS_chr2-1_0379_translocate_1  (cytoplasm)

16533. PAS_chr2-1_0379_Post_translation_PSTA_sec_Ssa1_Ydj1_Snl1_complex
   H2O + ATP + PAS_chr2-1_0379_translocate_1 => H+ + Phosphate + ADP + PAS_chr2-1_0379_translocate_2  (cytoplasm)

16534. PAS_chr2-1_0379_Post_translation_PSTA_sec_SEC61SEC63C_complex
   PAS_chr2-1_0379_translocate_2 => PAS_chr2-1_0379_translocate_3  (cytoplasm)

16535. PAS_chr2-1_0379_ERNG_NG_OSTC_complex ER N-glycosylation (PAS_chr2-1_0379_ERNG_NG_sec_OSTC_complex)
   2 (Glc)3(GlcNAc)2(Man)9(PP-Dol)1 + PAS_chr2-1_0379 => 2 Dolichyl phosphate + PAS_chr2-1_0379_G3M9  (endoplasmic reticulum)

16536. PAS_chr2-1_0379_ERNG_FLI_NG_Cwh41p_complex ER Glycan trimming I (PAS_chr2-1_0379_ERNG_FLI_NG_sec_Cwh41p_complex)
   2 H2O + PAS_chr2-1_0379_G3M9 => 2 D-Glucose + PAS_chr2-1_0379_G2M9  (endoplasmic reticulum)

16537. PAS_chr2-1_0379_ERNG_FLII_NG_Rot2p_complex ER Glycan trimming II (PAS_chr2-1_0379_ERNG_FLII_NG_sec_Rot2p_complex)
   2 H2O + PAS_chr2-1_0379_G2M9 => 2 D-Glucose + PAS_chr2-1_0379_G1M9  (endoplasmic reticulum)

16538. PAS_chr2-1_0379_ERNG_FLIII_NG_Rot2p_complex ER Glycan trimming III (PAS_chr2-1_0379_ERNG_FLIII_NG_sec_Rot2p_complex)
   2 H2O + PAS_chr2-1_0379_G1M9 => 2 D-Glucose + PAS_chr2-1_0379_M9  (endoplasmic reticulum)

16539. PAS_chr2-1_0379_ERNG_FLIV_NG_Mns1p_complex ER demanosylation I (PAS_chr2-1_0379_ERNG_FLIV_NG_sec_Mns1p_complex)
   2 H2O + PAS_chr2-1_0379_M9 => 2 D-Mannose + PAS_chr2-1_0379_M8  (endoplasmic reticulum)

16540. PAS_chr2-1_0379_M8_s_COPII_normal_ERGL1A_sec_Sec12p_Sar1p_Sec23p_Sec24p_Erv29p_Bet1p_Bos1p_complex Pre budding complex forming for soluble proteins (PAS_chr2-1_0379_COPII_normal_ERGL1A_sec_Sec12p_Sar1p_Sec23p_Sec24p_Erv29p_Bet1p_Bos1p_complex)
   H2O + GTP + PAS_chr2-1_0379_M8 => Phosphate + H+ + GDP + PAS_chr2-1_0379_M8_COP_coated  (endoplasmic reticulum)

16541. PAS_chr2-1_0379_M8_s_COPII_normal_ERGL1A_sec_Sec12p_Sar1p_Shl23p_Lst1p_Erv29p_Bet1p_Bos1p_complex Pre budding complex forming for soluble proteins (PAS_chr2-1_0379_COPII_normal_ERGL1A_sec_Sec12p_Sar1p_Shl23p_Lst1p_Erv29p_Bet1p_Bos1p_complex)
   H2O + GTP + PAS_chr2-1_0379_M8 => Phosphate + H+ + GDP + PAS_chr2-1_0379_M8_COP_coated  (endoplasmic reticulum)

16542. PAS chr2-1 0379 M9 ERAD misfold sec Kar2p complex (PAS_chr2-1_0379_misfold_ERAD_sec_Kar2p_complex)
   14 ATP + 14 H2O + PAS_chr2-1_0379_M9 => 14 ADP + 14 Phosphate + 14 H+ + PAS_chr2-1_0379_M9_misf  (endoplasmic reticulum)

16543. PAS chr2-1 0379 M9 ERAD2B (PAS_chr2-1_0379_ERAD2B)
   PAS_chr2-1_0379_M9_misf => PAS_chr2-1_0379_M9_misf_G1  (endoplasmic reticulum)

16544. PAS_chr2-1_0379_M9_ER demanosylation_s_ERAD3A_sec_Mns1p_complex (PAS_chr2-1_0379_ERAD3A_sec_Mns1p_complex)
   2 H2O + PAS_chr2-1_0379_M9_misf_G1 => 2 D-Mannose + PAS_chr2-1_0379_M9_misf_G2  (endoplasmic reticulum)

16545. PAS_chr2-1_0379_M9_ERNG_FL_NG_Htm1p_Pdi1P complex ER demanosylation (PAS_chr2-1_0379_ERAD4A_sec_Mnl1p_Pdi1p_complex)
   2 H2O + PAS_chr2-1_0379_M9_misf_G2 => 2 D-Mannose + PAS_chr2-1_0379_M9_misf_G3  (endoplasmic reticulum)

16546. PAS chr2-1 0379 M9 GPImisfoldII (PAS_chr2-1_0379_ERAD5B)
   PAS_chr2-1_0379_M9_misf_G3 => PAS_chr2-1_0379_M9_misf_G4  (endoplasmic reticulum)

16547. PAS_chr2-1_0379_M9_Survaliancecplx formation of misfoled protein_Yos9p_Hrd3p_Hrd1p_Usa1p_Der1p (PAS_chr2-1_0379_ERADL_sec_Ubc6p_Ubc7p_Yos9p_Hrd1p_Hrd3p_Der1p_Usa1p_complex)
   PAS_chr2-1_0379_M9_misf_G4 => PAS_chr2-1_0379_M9_misf_G5  (endoplasmic reticulum)

16548. PAS chr2-1 0379 M9 cycle accumulation (PAS_chr2-1_0379_cycle_accumulation)
   PAS_chr2-1_0379_M9_misf => PAS_chr2-1_0379_M9_misf2  (endoplasmic reticulum)

16549. PAS chr2-1 0379 M9 cycle accumulation sec acc kar2p complex (PAS_chr2-1_0379_cycle_accumulation_sec_acc_Kar2p_complex)
   140 ATP + 140 H2O + PAS_chr2-1_0379_M9_misf2 => 140 ADP + 140 Phosphate + 140 H+ + PAS_chr2-1_0379_M9_misfolding_acc  (endoplasmic reticulum)

16550. PAS_chr2-1_0417_Post_translation_PSTA_sec_RAC_complex
   PAS_chr2-1_0417_peptide => PAS_chr2-1_0417_translocate_1  (cytoplasm)

16551. PAS_chr2-1_0417_Post_translation_PSTA_sec_Ssa1_Ydj1_Snl1_complex
   H2O + ATP + PAS_chr2-1_0417_translocate_1 => H+ + Phosphate + ADP + PAS_chr2-1_0417_translocate_2  (cytoplasm)

16552. PAS_chr2-1_0417_Post_translation_PSTA_sec_SEC61SEC63C_complex
   PAS_chr2-1_0417_translocate_2 => PAS_chr2-1_0417_translocate_3  (cytoplasm)

16553. PAS_chr2-1_0417_OG_EROG_Pmt2p_Pmt5p_Pmt1p_Pmt6p_Pmt4p_complex ER O-glycosylation (PAS_chr2-1_0417_OG_EROG_sec_Pmt2p_Pmt5p_Pmt1p_Pmt6p_Pmt4p_complex)
   Dolichyl phosphate D-mannose + PAS_chr2-1_0417 => Dolichyl phosphate + PAS_chr2-1_0417_OG_M1  (endoplasmic reticulum)

16554. PAS_chr2-1_0417_OG_M1_ERNG_NG_OSTC_complex ER N-glycosylation (PAS_chr2-1_0417_ERNG_NG_sec_OSTC_complex)
   2 (Glc)3(GlcNAc)2(Man)9(PP-Dol)1 + PAS_chr2-1_0417_OG_M1 => 2 Dolichyl phosphate + PAS_chr2-1_0417_OG_M1_G3M9  (endoplasmic reticulum)

16555. PAS_chr2-1_0417_OG_M1_ERNG_FLI_NG_Cwh41p_complex ER Glycan trimming I (PAS_chr2-1_0417_ERNG_FLI_NG_sec_Cwh41p_complex)
   2 H2O + PAS_chr2-1_0417_OG_M1_G3M9 => 2 D-Glucose + PAS_chr2-1_0417_OG_M1_G2M9  (endoplasmic reticulum)

16556. PAS_chr2-1_0417_OG_M1_ERNG_FLII_NG_Rot2p_complex ER Glycan trimming II (PAS_chr2-1_0417_ERNG_FLII_NG_sec_Rot2p_complex)
   2 H2O + PAS_chr2-1_0417_OG_M1_G2M9 => 2 D-Glucose + PAS_chr2-1_0417_OG_M1_G1M9  (endoplasmic reticulum)

16557. PAS_chr2-1_0417_OG_M1_ERNG_FLIII_NG_Rot2p_complex ER Glycan trimming III (PAS_chr2-1_0417_ERNG_FLIII_NG_sec_Rot2p_complex)
   2 H2O + PAS_chr2-1_0417_OG_M1_G1M9 => 2 D-Glucose + PAS_chr2-1_0417_OG_M1_M9  (endoplasmic reticulum)

16558. PAS_chr2-1_0417_OG_M1_ERNG_FLIV_NG_Mns1p_complex ER demanosylation I (PAS_chr2-1_0417_ERNG_FLIV_NG_sec_Mns1p_complex)
   2 H2O + PAS_chr2-1_0417_OG_M1_M9 => 2 D-Mannose + PAS_chr2-1_0417_OG_M1_M8  (endoplasmic reticulum)

16559. PAS_chr2-1_0417_OG_M1_M8_COPII_TransM_ERGL1B_sec_Sec12p_Sar1p_Sec23p_Sec24p_Bet1p_Bos1p_complex Pre budding complex forming for soluble proteins (PAS_chr2-1_0417_COPII_TransM_ERGL1B_sec_Sec12p_Sar1p_Sec23p_Sec24p_Bet1p_Bos1p_complex)
   H2O + GTP + PAS_chr2-1_0417_OG_M1_M8 => Phosphate + H+ + GDP + PAS_chr2-1_0417_OG_M1_M8_COP_coated  (endoplasmic reticulum)

16560. PAS_chr2-1_0417_OG_M1_M8_COPII_TransM_ERGL1B_sec_Sec12p_Sar1p_Shl23p_Lst1p_Bet1p_Bos1p_complex Pre budding complex forming for soluble proteins (PAS_chr2-1_0417_COPII_TransM_ERGL1B_sec_Sec12p_Sar1p_Shl23p_Lst1p_Bet1p_Bos1p_complex)
   H2O + GTP + PAS_chr2-1_0417_OG_M1_M8 => Phosphate + H+ + GDP + PAS_chr2-1_0417_OG_M1_M8_COP_coated  (endoplasmic reticulum)

16561. PAS chr2-1 0417 OG M1 M9 ERAD misfold sec Kar2p complex (PAS_chr2-1_0417_misfold_ERAD_sec_Kar2p_complex)
   15 ATP + 15 H2O + PAS_chr2-1_0417_OG_M1_M9 => 15 ADP + 15 Phosphate + 15 H+ + PAS_chr2-1_0417_OG_M1_M9_misf  (endoplasmic reticulum)

16562. PAS chr2-1 0417 OG M1 M9 ERAD2B (PAS_chr2-1_0417_ERAD2B)
   PAS_chr2-1_0417_OG_M1_M9_misf => PAS_chr2-1_0417_OG_M1_M9_misf_G1  (endoplasmic reticulum)

16563. PAS_chr2-1_0417_OG_M1_M9_ER demanosylation_s_ERAD3A_sec_Mns1p_complex (PAS_chr2-1_0417_ERAD3A_sec_Mns1p_complex)
   2 H2O + PAS_chr2-1_0417_OG_M1_M9_misf_G1 => 2 D-Mannose + PAS_chr2-1_0417_OG_M1_M9_misf_G2  (endoplasmic reticulum)

16564. PAS_chr2-1_0417_OG_M1_M9_ERNG_FL_NG_Htm1p_Pdi1P complex ER demanosylation (PAS_chr2-1_0417_ERAD4A_sec_Mnl1p_Pdi1p_complex)
   2 H2O + PAS_chr2-1_0417_OG_M1_M9_misf_G2 => 2 D-Mannose + PAS_chr2-1_0417_OG_M1_M9_misf_G3  (endoplasmic reticulum)

16565. PAS chr2-1 0417 OG M1 M9 GPImisfoldII (PAS_chr2-1_0417_ERAD5B)
   PAS_chr2-1_0417_OG_M1_M9_misf_G3 => PAS_chr2-1_0417_OG_M1_M9_misf_G4  (endoplasmic reticulum)

16566. PAS chr2-1 0417 OG M1 M9 sec Ubc6p Ubc7p Hrd1p Hrd3p Der1p complex (PAS_chr2-1_0417_ERADM_sec_Ubc6p_Ubc7p_Hrd1p_Hrd3p_Der1p_complex)
   PAS_chr2-1_0417_OG_M1_M9_misf_G4 => PAS_chr2-1_0417_OG_M1_M9_misf_G5  (endoplasmic reticulum)

16567. PAS chr2-1 0417 OG M1 M9 ERADM2 sec Ubc6p Ubc7p Doa10p complex (PAS_chr2-1_0417_ERADM2_sec_Ubc6p_Ubc7p_Doa10p_complex)
   PAS_chr2-1_0417_OG_M1_M9_misf_G4 => PAS_chr2-1_0417_OG_M1_M9_misf_G5  (endoplasmic reticulum)

16568. PAS chr2-1 0417 OG M1 M9 cycle accumulation (PAS_chr2-1_0417_cycle_accumulation)
   PAS_chr2-1_0417_OG_M1_M9_misf => PAS_chr2-1_0417_OG_M1_M9_misf2  (endoplasmic reticulum)

16569. PAS chr2-1 0417 OG M1 M9 cycle accumulation sec acc kar2p complex (PAS_chr2-1_0417_cycle_accumulation_sec_acc_Kar2p_complex)
   150 ATP + 150 H2O + PAS_chr2-1_0417_OG_M1_M9_misf2 => 150 ADP + 150 Phosphate + 150 H+ + PAS_chr2-1_0417_OG_M1_M9_misfolding_acc  (endoplasmic reticulum)

16570. PAS_chr2-1_0433_Post_translation_PSTA_sec_RAC_complex
   PAS_chr2-1_0433_peptide => PAS_chr2-1_0433_translocate_1  (cytoplasm)

16571. PAS_chr2-1_0433_Post_translation_PSTA_sec_Ssa1_Ydj1_Snl1_complex
   H2O + ATP + PAS_chr2-1_0433_translocate_1 => H+ + Phosphate + ADP + PAS_chr2-1_0433_translocate_2  (cytoplasm)

16572. PAS_chr2-1_0433_Post_translation_PSTA_sec_SEC61SEC63C_complex
   PAS_chr2-1_0433_translocate_2 => PAS_chr2-1_0433_translocate_3  (cytoplasm)

16573. PAS_chr2-1_0448 folding into c (PAS_chr2-1_0448_folding_c)
   PAS_chr2-1_0448_peptide => PAS_chr2-1_0448_folding  (cytoplasm)

16574. PAS_chr2-1_0448 Misfolding (PAS_chr2-1_0448_misfold_c)
   PAS_chr2-1_0448_folding => PAS_chr2-1_0448_misfolding  (cytoplasm)

16575. PAS_chr2-1_0448 Misfolding (PAS_chr2-1_0448_degradation_misfolding_c)
   PAS_chr2-1_0448_misfolding => PAS_chr2-1_0448_subunit  (cytoplasm)

16576. r_PAS_chr2-1_0448_subunit_degradation
   253 H2O + 253 ATP + PAS_chr2-1_0448_subunit => 253 H+ + 253 Phosphate + 4 L-Glutamine + 14 L-Glutamate + 253 ADP + 9 L-Methionine + 14 L-Serine + 13 L-Alanine + 16 L-Aspartate + 10 Glycine + 11 L-Asparagine + 7 L-Arginine + 10 L-Phenylalanine + 19 L-Lysine + 8 L-Tyrosine + 9 L-Threonine + 22 L-Leucine + 2 L-Histidine + 10 L-Valine + 9 L-Proline + 9 L-Isoleucine  (cytoplasm)

16577. PAS_chr2-1_0537 folding into c (PAS_chr2-1_0537_folding_c)
   PAS_chr2-1_0537_peptide => PAS_chr2-1_0537_folding  (cytoplasm)

16578. PAS_chr2-1_0537 Misfolding (PAS_chr2-1_0537_misfold_c)
   PAS_chr2-1_0537_folding => PAS_chr2-1_0537_misfolding  (cytoplasm)

16579. PAS_chr2-1_0537 Misfolding (PAS_chr2-1_0537_degradation_misfolding_c)
   PAS_chr2-1_0537_misfolding => PAS_chr2-1_0537_subunit  (cytoplasm)

16580. r_PAS_chr2-1_0537_subunit_degradation
   1053 H2O + 1053 ATP + PAS_chr2-1_0537_subunit => 1053 H+ + 1053 Phosphate + 35 L-Glutamine + 42 L-Glutamate + 1053 ADP + 14 L-Methionine + 69 L-Serine + 57 L-Alanine + 45 L-Aspartate + 40 Glycine + 50 L-Asparagine + 25 L-Arginine + 2 L-Tryptophan + 27 L-Phenylalanine + 59 L-Lysine + 22 L-Tyrosine + 58 L-Threonine + 7 L-Cysteine + 109 L-Leucine + 12 L-Histidine + 51 L-Valine + 32 L-Proline + 55 L-Isoleucine  (cytoplasm)

16581. PAS_chr2-1_0546_Post_translation_PSTA_sec_RAC_complex
   PAS_chr2-1_0546_peptide => PAS_chr2-1_0546_translocate_1  (cytoplasm)

16582. PAS_chr2-1_0546_Post_translation_PSTA_sec_Ssa1_Ydj1_Snl1_complex
   H2O + ATP + PAS_chr2-1_0546_translocate_1 => H+ + Phosphate + ADP + PAS_chr2-1_0546_translocate_2  (cytoplasm)

16583. PAS_chr2-1_0546_Post_translation_PSTA_sec_SEC61SEC63C_complex
   PAS_chr2-1_0546_translocate_2 => PAS_chr2-1_0546_translocate_3  (cytoplasm)

16584. PAS_chr2-1_0564_Post_translation_PSTA_sec_RAC_complex
   PAS_chr2-1_0564_peptide => PAS_chr2-1_0564_translocate_1  (cytoplasm)

16585. PAS_chr2-1_0564_Post_translation_PSTA_sec_Ssa1_Ydj1_Snl1_complex
   H2O + ATP + PAS_chr2-1_0564_translocate_1 => H+ + Phosphate + ADP + PAS_chr2-1_0564_translocate_2  (cytoplasm)

16586. PAS_chr2-1_0564_Post_translation_PSTA_sec_SEC61SEC63C_complex
   PAS_chr2-1_0564_translocate_2 => PAS_chr2-1_0564_translocate_3  (cytoplasm)

16587. PAS_chr2-1_0572_Post_translation_PSTA_sec_RAC_complex
   PAS_chr2-1_0572_peptide => PAS_chr2-1_0572_translocate_1  (cytoplasm)

16588. PAS_chr2-1_0572_Post_translation_PSTA_sec_Ssa1_Ydj1_Snl1_complex
   H2O + ATP + PAS_chr2-1_0572_translocate_1 => H+ + Phosphate + ADP + PAS_chr2-1_0572_translocate_2  (cytoplasm)

16589. PAS_chr2-1_0572_Post_translation_PSTA_sec_SEC61SEC63C_complex
   PAS_chr2-1_0572_translocate_2 => PAS_chr2-1_0572_translocate_3  (cytoplasm)

16590. PAS_chr2-1_0572_ERNG_NG_OSTC_complex ER N-glycosylation (PAS_chr2-1_0572_ERNG_NG_sec_OSTC_complex)
   (Glc)3(GlcNAc)2(Man)9(PP-Dol)1 + PAS_chr2-1_0572 => Dolichyl phosphate + PAS_chr2-1_0572_G3M9  (endoplasmic reticulum)

16591. PAS_chr2-1_0572_ERNG_FLI_NG_Cwh41p_complex ER Glycan trimming I (PAS_chr2-1_0572_ERNG_FLI_NG_sec_Cwh41p_complex)
   H2O + PAS_chr2-1_0572_G3M9 => D-Glucose + PAS_chr2-1_0572_G2M9  (endoplasmic reticulum)

16592. PAS_chr2-1_0572_ERNG_FLII_NG_Rot2p_complex ER Glycan trimming II (PAS_chr2-1_0572_ERNG_FLII_NG_sec_Rot2p_complex)
   H2O + PAS_chr2-1_0572_G2M9 => D-Glucose + PAS_chr2-1_0572_G1M9  (endoplasmic reticulum)

16593. PAS_chr2-1_0572_ERNG_FLIII_NG_Rot2p_complex ER Glycan trimming III (PAS_chr2-1_0572_ERNG_FLIII_NG_sec_Rot2p_complex)
   H2O + PAS_chr2-1_0572_G1M9 => D-Glucose + PAS_chr2-1_0572_M9  (endoplasmic reticulum)

16594. PAS_chr2-1_0572_ERNG_FLIV_NG_Mns1p_complex ER demanosylation I (PAS_chr2-1_0572_ERNG_FLIV_NG_sec_Mns1p_complex)
   H2O + PAS_chr2-1_0572_M9 => D-Mannose + PAS_chr2-1_0572_M8  (endoplasmic reticulum)

16595. PAS_chr2-1_0572_M8_s_COPII_normal_ERGL1A_sec_Sec12p_Sar1p_Sec23p_Sec24p_Erv29p_Bet1p_Bos1p_complex Pre budding complex forming for soluble proteins (PAS_chr2-1_0572_COPII_normal_ERGL1A_sec_Sec12p_Sar1p_Sec23p_Sec24p_Erv29p_Bet1p_Bos1p_complex)
   H2O + GTP + PAS_chr2-1_0572_M8 => Phosphate + H+ + GDP + PAS_chr2-1_0572_M8_COP_coated  (endoplasmic reticulum)

16596. PAS_chr2-1_0572_M8_s_COPII_normal_ERGL1A_sec_Sec12p_Sar1p_Shl23p_Lst1p_Erv29p_Bet1p_Bos1p_complex Pre budding complex forming for soluble proteins (PAS_chr2-1_0572_COPII_normal_ERGL1A_sec_Sec12p_Sar1p_Shl23p_Lst1p_Erv29p_Bet1p_Bos1p_complex)
   H2O + GTP + PAS_chr2-1_0572_M8 => Phosphate + H+ + GDP + PAS_chr2-1_0572_M8_COP_coated  (endoplasmic reticulum)

16597. PAS chr2-1 0572 M9 ERAD misfold sec Kar2p complex (PAS_chr2-1_0572_misfold_ERAD_sec_Kar2p_complex)
   11 ATP + 11 H2O + PAS_chr2-1_0572_M9 => 11 ADP + 11 Phosphate + 11 H+ + PAS_chr2-1_0572_M9_misf  (endoplasmic reticulum)